# Cardiolipin Biosynthesis CL(13:0/a-17:0/i-17:0/a-25:0) (SMP0271261, PW273055)

Organism: Mus musculus
Category: Metabolite Pathway / Metabolic
Propagated by homology from PW198562

## Description
Cardiolipin (CL) is an important component of the inner mitochondrial membrane where it constitutes about 20% of the total lipid composition. It is essential for the optimal function of numerous enzymes that are involved in mitochondrial energy metabolism (Wikipedia). Cardiolipin biosynthesis occurs mainly in the mitochondria, but there also exists an alternative synthesis route for CDP-diacylglycerol that takes place in the endoplasmic reticulum. This second route may supplement this pathway. All membrane-localized enzymes are coloured dark green in the image. First, dihydroxyacetone phosphate (or glycerone phosphate) from glycolysis is used by the cytosolic enzyme glycerol-3-phosphate dehydrogenase [NAD(+)] to synthesize sn-glycerol 3-phosphate. Second, the mitochondrial outer membrane enzyme glycerol-3-phosphate acyltransferase esterifies an acyl-group to the sn-1 position of sn-glycerol 3-phosphate to form 1-acyl-sn-glycerol 3-phosphate (lysophosphatidic acid or LPA). Third, the enzyme 1-acyl-sn-glycerol-3-phosphate acyltransferase converts LPA into phosphatidic acid (PA or 1,2-diacyl-sn-glycerol 3-phosphate) by esterifying an acyl-group to the sn-2 position of the glycerol backbone. PA is then transferred to the inner mitochondrial membrane to continue cardiolipin synthesis. Fourth, magnesium-dependent phosphatidate cytidylyltransferase catalyzes the conversion of PA into CDP-diacylglycerol. Fifth, CDP-diacylglycerol--glycerol-3-phosphate 3-phosphatidyltransferase synthesizes phosphatidylglycerophosphate (PGP). Sixth, phosphatidylglycerophosphatase and protein-tyrosine phosphatase dephosphorylates PGP to form phosphatidylglycerol (PG). Last, cardiolipin synthase catalyzes the synthesis of cardiolipin by transferring a phosphatidyl group from a second CDP-diacylglycerol to PG. It requires a divalent metal cation cofactor.

## Reactions among these elements
1. Dihydroxyacetone phosphate + NADH => Glycerol 3-phosphate + NAD; enzyme: Glycerol-3-phosphate dehydrogenase [NAD(+)], cytoplasmic (Gpd1)

## Proteins
Glycerol-3-phosphate dehydrogenase [NAD(+)], cytoplasmic (Gpd1, P13707); Glycerol-3-phosphate dehydrogenase [NAD(+)], cytoplasmic (Gpd1, Q5DTS5); 1-Acyl-sn-glycerol-3-phosphate acyltransferase epsilon (Agpat5, Q9D1E8); 1-acyl-sn-glycerol-3-phosphate acyltransferase epsilon (Agpat5, Q8CGN6); Phosphatidate cytidylyltransferase 2 (Cds2, Q99L43); Phosphatidate cytidylyltransferase 2 (Cds2, Q6NSU1); CDP-diacylglycerol--glycerol-3-phosphate 3-phosphatidyltransferase, mitochondrial (Pgs1, Q8BHF7); CDP-diacylglycerol--glycerol-3-phosphate 3-phosphatidyltransferase, mitochondrial (Pgs1, Q8R4R7); Phosphatidylglycerophosphatase and protein-tyrosine phosphatase 1 (Ptpmt1, Q66GT5); Phosphatidylglycerophosphatase and protein-tyrosine phosphatase 1 (Ptpmt1, Q9D622); Glycerol-3-phosphate acyltransferase; Cardiolipin synthase

## Genes in the diagram
Gpam, Crls1

## Metabolites
Anteisoheptadecanoyl-CoA; CDP-DG(i-17:0/a-25:0); Coenzyme A; Cytidine monophosphate; Cytidine triphosphate; Dihydroxyacetone phosphate; Glycerol 3-phosphate; Hydrogen Ion; NAD; NADH; PG(16:0/16:0); Phosphate; Pyrophosphate; Tridecanoyl-CoA; Water

## References
PMID 3027100, PMID 3755721, PMID 3015943, PMID 1721057, PMID 16682971, PMID 16141072